GCA_001025215.1 (dienerlab/2026_strain_course): pyruvate fermentation to butanol I
Organism: an organism or community that the file does not name
9 reactions and 4 genes.

reaction | equation | compartment | EC | gene rule | PMID
rxn00536_c0: Ethanol:NADP+ oxidoreductase | NADP + Ethanol ⇌ H+ + NADPH + Acetaldehyde | cytosol | 1.1.1.2 | AP012330_1_1540 or AP012330_1_226 or AP012330_1_324 or AP012330_1_444 | -
rxn00765_c0: Glycerol:NADP+ oxidoreductase | NADP + Glycerol ⇌ H+ + NADPH + D-Glyceraldehyde | cytosol | 1.1.1.21 | AP012330_1_1540 or AP012330_1_226 or AP012330_1_324 or AP012330_1_444 | -
rxn00869_c0: butanal:NAD+ oxidoreductase (CoA-acylating) | NAD + CoA + Butanal ⇌ H+ + NADH + Butyryl-CoA | cytosol | 1.2.1.10 | AP012330_1_324 | -
rxn00870_c0: butanal:NADP+ oxidoreductase (CoA-acylating) | NADP + CoA + Butanal ⇌ H+ + NADPH + Butyryl-CoA | cytosol | 1.2.1.57 | AP012330_1_324 | -
rxn01609_c0: (R)-Mevalonate:NADP+ oxidoreductase | NADPH + Mevaldate → NADP + Mevalonic acid | cytosol | 1.1.1.2 | AP012330_1_1540 or AP012330_1_226 or AP012330_1_324 or AP012330_1_444 | -
rxn01939_c0: indole-3-ethanol:NADP+ oxidoreductase | NADP + Tryptophol ⇌ H+ + NADPH + Indoleacetaldehyde | cytosol | 1.1.1.2 | AP012330_1_1540 or AP012330_1_226 or AP012330_1_324 or AP012330_1_444 | -
rxn02527_c0: rxn02527 | H+ + NADH + Butanal ⇌ NAD + n-Butanol | cytosol | 1.1.1.- | AP012330_1_324 or AP012330_1_444 | -
rxn02528_c0: rxn02528 | H+ + NADPH + Butanal ⇌ NADP + n-Butanol | cytosol | 1.1.1.2 | AP012330_1_1540 or AP012330_1_226 or AP012330_1_324 or AP012330_1_444 | -
rxn03546_c0: 6-Hydroxyhexanoate:NADP+ oxidoreductase | NADP + 6-Hydroxyhexanoate ⇌ H+ + NADPH + 6-Oxohexanoate | cytosol | 1.1.1.2 | AP012330_1_1540 or AP012330_1_226 or AP012330_1_324 or AP012330_1_444 | -